D-Glutamine and D-glutamate metabolism in Ruminococcus sp. 5
Subsystem of Ruminococcus_sp_5_1_39BFAA (ChildrenGutMicrobialGEMs), a genome-scale metabolic model of Ruminococcus sp. 5. It holds 3 reactions.

1. L-Glutamate racemase (rxn00193), EC 5.1.1.3
   L-Glutamate ⇌ D-Glutamate  (cytosol)

2. UDP-N-acetylmuramoyl-L-alanine:D-glutamate ligase(ADP-forming) (rxn02008), EC 6.3.2.9
   ATP + D-Glutamate + UDP-N-acetylmuramoyl-L-alanine → H+ + ADP + Phosphate + UDP-N-acetylmuramoyl-L-alanyl-D-glutamate  (cytosol)

3. UDP-N-acetylmuramate:L-alanine ligase (ADP-forming) (rxn02286), EC 6.3.2.8
   ATP + L-Alanine + UDP-MurNAc → H+ + ADP + Phosphate + UDP-N-acetylmuramoyl-L-alanine  (cytosol)